One subsystem of Path2Models BMID000000141962, a genome-scale metabolic model of Rothia mucilaginosa (strain DY-18): 26 reactions and 54 genes.
The model assigns no subsystems; reactions are grouped by the KEGG pathway of their KEGG reaction, so a group may be only a fragment of its pathway. Arrows are two-way because the pipeline did not curate directions.

1. 10-Formyltetrahydrofolate:L-methionyl-tRNA N-formyltransferase, EC 2.1.2.9
   (6S)-5,6,7,8-tetrahydrofolate + N-formylmethionyl-tRNA(fMet) <=> 10-formyltetrahydrofolate(2-) + Met-tRNA(Met)  (intracellular)
   Genes: RMDY18_07740
   KEGG R03940

2. L-Methionine:tRNAMet ligase (AMP-forming), EC 6.1.1.10
   H(+) + diphosphate(3-) + AMP + Met-tRNA(Met) <=> ATP + L-methionine zwitterion + tRNA(Met)  (intracellular)
   Genes: RMDY18_07540 or MetaCyc_GH63_743_MONOMER
   KEGG R03659

3. L-Cysteine:tRNA(Cys) ligase (AMP-forming), EC 6.1.1.16
   H(+) + ATP + L-cysteine zwitterion + tRNA(Cys) <=> diphosphate(3-) + AMP + L-cysteinyl-tRNA(Cys)  (intracellular)
   Genes: RMDY18_17270 or MetaCyc_GH63_1010_MONOMER or MetaCyc_GH63_1133_MONOMER or MetaCyc_GH63_1703_MONOMER
   KEGG R03650

4. L-glutamate:tRNA(Glu) ligase (AMP-forming), EC 6.1.1.17, 6.1.1.24
   ATP + L-glutamate + tRNA(Glu) <=> diphosphate(3-) + AMP + L-glutamyl-tRNA(Glu)  (intracellular)
   Genes: RMDY18_03660 or RMDY18_07700
   KEGG R05578

5. Glu-tRNA(Gln):L-glutamine amido-ligase(ADP-forming), EC 6.3.5.7
   H2O + ATP + L-glutamine zwitterion + L-glutamyl-tRNA(Glu) <=> 2 H(+) + ADP + L-glutamate + Gln-tRNA(Gln) + phosphate  (intracellular)
   Genes: RMDY18_15240 or RMDY18_15250 or RMDY18_15270 or MetaCyc_GH63_1116_MONOMER or MetaCyc_GH63_1500_MONOMER or MetaCyc_GH63_1501_MONOMER or MetaCyc_GH63_1503_MONOMER
   KEGG R03905

6. L-Glutamine:tRNA(Gln) ligase (AMP-forming), EC 6.1.1.18
   H(+) + diphosphate(3-) + AMP + Gln-tRNA(Gln) <=> ATP + L-glutamine zwitterion + tRNA(Gln)  (intracellular)
   KEGG R03652

7. Asp-tRNA(Asn):L-glutamine amido-ligase (ADP-forming), EC 6.3.5.6
   H2O + ATP + L-glutamine zwitterion + L-aspartyl-tRNA(Asn) <=> 2 H(+) + ADP + L-glutamate + Asn-tRNA(Asn) + phosphate  (intracellular)
   Genes: RMDY18_15240 or RMDY18_15250 or RMDY18_15270 or MetaCyc_GH63_1500_MONOMER or MetaCyc_GH63_1501_MONOMER or MetaCyc_GH63_1503_MONOMER
   KEGG R04212

8. L-Asparagine:tRNA(Asn) ligase (AMP-forming), EC 6.1.1.22
   H(+) + diphosphate(3-) + AMP + Asn-tRNA(Asn) <=> L-asparagine zwitterion + ATP + tRNA(Asn)  (intracellular)
   KEGG R03648

9. L-Aspartate:tRNAAsp ligase (AMP-forming), EC 6.1.1.-, 6.1.1.23
   ATP + L-aspartate(1-) + tRNA(Asn) <=> diphosphate(3-) + AMP + L-aspartyl-tRNA(Asn)  (intracellular)
   KEGG R03647

10. L-Aspartate:tRNA(Asp) ligase (AMP-forming), EC 6.1.1.12, 6.1.1.23
   ATP + L-aspartate(1-) + tRNA(Asp) <=> diphosphate(3-) + AMP + L-aspartyl-tRNA(Asn)  (intracellular)
   Genes: RMDY18_09660 or MetaCyc_GH63_951_MONOMER
   KEGG R05577

11. L-Isoleucine:tRNA(Ile) ligase (AMP-forming), EC 6.1.1.5
   H(+) + diphosphate(3-) + AMP + L-isoleucyl-tRNA(Ile) <=> L-isoleucine zwitterion + ATP + tRNA(Ile)  (intracellular)
   Genes: RMDY18_08920 or MetaCyc_GH63_880_MONOMER
   KEGG R03656

12. L-Histidine:tRNA(His) ligase (AMP-forming), EC 6.1.1.21
   H(+) + diphosphate(3-) + AMP + L-histidyl-tRNA(His) <=> L-histidine zwitterion + ATP + tRNA(His)  (intracellular)
   Genes: RMDY18_09630 or MetaCyc_GH63_948_MONOMER or MetaCyc_GH63_1085_MONOMER
   KEGG R03655

13. L-Phenylalanine:tRNA(Ala) ligase (AMP-forming), EC 6.1.1.20
   H(+) + diphosphate(3-) + AMP + L-phenylalanyl-tRNA(Phe) <=> ATP + tRNA(Phe) + L-phenylalanine  (intracellular)
   Genes: RMDY18_14210 or RMDY18_14220 or MetaCyc_GH63_385_MONOMER or MetaCyc_GH63_1400_MONOMER or MetaCyc_GH63_1401_MONOMER
   KEGG R03660

14. L-Arginine:tRNA(Arg) ligase (AMP-forming), EC 6.1.1.19
   2 H(+) + diphosphate(3-) + AMP + Arg-tRNA(Arg) <=> ATP + L-argininium(1+) + tRNA(Arg)  (intracellular)
   Genes: RMDY18_13110 or MetaCyc_GH63_1285_MONOMER
   KEGG R03646

15. glycine:tRNA(Gly) ligase (AMP-forming), EC 6.1.1.14
   H(+) + diphosphate(3-) + AMP + glycyl-tRNA(Gly) <=> glycine + ATP + tRNA(Gly)  (intracellular)
   Genes: RMDY18_15090 or MetaCyc_GH63_1487_MONOMER
   KEGG R03654

16. L-Serine:tRNA(Ser) ligase (AMP-forming), EC 6.1.1.11
   H(+) + diphosphate(3-) + AMP + L-seryl-tRNA(Ser) <=> ATP + L-serine + tRNA(Ser)  (intracellular)
   Genes: RMDY18_01100 or MetaCyc_GH63_109_MONOMER or MetaCyc_GH63_110_MONOMER
   KEGG R03662

17. L-serine:tRNASec ligase (AMP-forming), EC 6.1.1.11
   H(+) + ATP + L-serine + tRNA(Sec) <=> diphosphate(3-) + AMP + L-seryl-tRNA(Sec)  (intracellular)
   Genes: RMDY18_01100 or MetaCyc_GH63_109_MONOMER or MetaCyc_GH63_110_MONOMER
   KEGG R08218

18. L-Valine:tRNAVal ligase (AMP-forming), EC 6.1.1.9
   H(+) + diphosphate(3-) + AMP + L-valyl-tRNA(Val) <=> L-valine zwitterion + ATP + tRNA(Val)  (intracellular)
   Genes: RMDY18_08730 or MetaCyc_GH63_861_MONOMER
   KEGG R03665

19. L-Alanine:tRNA(Ala) ligase (AMP-forming), EC 6.1.1.7
   H(+) + diphosphate(3-) + AMP + Ala-tRNA(Ala) <=> ATP + L-alanine zwitterion + tRNA(Ala)  (intracellular)
   Genes: RMDY18_09760 or MetaCyc_GH63_960_MONOMER
   KEGG R03038

20. L-Lysine:tRNALys ligase (AMP-forming), EC 6.1.1.6
   H(+) + ATP + L-lysinium(1+) + MNXM95609 <=> diphosphate(3-) + AMP + L-lysyl-tRNA(Lys)  (intracellular)
   Genes: RMDY18_01660 or RMDY18_19500 or MetaCyc_GH63_164_MONOMER or MetaCyc_GH63_1921_MONOMER
   KEGG R03658

21. L-Leucine:tRNA(Leu) ligase (AMP-forming), EC 6.1.1.4
   H(+) + diphosphate(3-) + AMP + Leu-tRNA(Leu) <=> L-leucine zwitterion + ATP + tRNA(Leu)  (intracellular)
   Genes: RMDY18_11170 or MetaCyc_GH63_1094_MONOMER
   KEGG R03657

22. L-Threonine:tRNA(Thr) ligase (AMP-forming), EC 6.1.1.3
   H(+) + diphosphate(3-) + AMP + L-threonyl-tRNA(Thr) <=> L-threonine zwitterion + ATP + tRNA(Thr)  (intracellular)
   Genes: RMDY18_09330 or MetaCyc_GH63_918_MONOMER
   KEGG R03663

23. L-Tryptophan -tRNA(Trp) ligase (AMP-forming), EC 6.1.1.2
   H(+) + diphosphate(3-) + AMP + L-tryptophyl-tRNA(Trp) <=> ATP + tRNA(Trp) + L-tryptophan zwitterion  (intracellular)
   Genes: RMDY18_16520 or MetaCyc_GH63_1625_MONOMER
   KEGG R03664

24. L-Tyrosine:tRNA(Tyr) ligase (AMP-forming), EC 6.1.1.1
   H(+) + diphosphate(3-) + AMP + L-tyrosyl-tRNA(Tyr) <=> ATP + L-tyrosine zwitterion + tRNA(Tyr)  (intracellular)
   Genes: RMDY18_14140 or MetaCyc_GH63_1393_MONOMER
   KEGG R02918

25. L-proline:tRNA(Pro) ligase (AMP-forming), EC 6.1.1.15
   H(+) + diphosphate(3-) + AMP + L-prolyl-tRNA(Pro) <=> L-proline + ATP + tRNA(Pro)  (intracellular)
   Genes: RMDY18_14860 or MetaCyc_GH63_1462_MONOMER
   KEGG R03661

26. L-Glutamate:tRNA(Gln) ligase (AMP-forming), EC 6.1.1.24
   H(+) + ATP + tRNA(Gln) + L-glutamate <=> diphosphate(3-) + AMP + L-glutamyl-tRNA(Glu)  (intracellular)
   Genes: MetaCyc_GH63_755_MONOMER
   KEGG R03651

Subsystem: Aminoacyl-tRNA biosynthesis